One subsystem of blankName (saracardoso/Metabolic_Models), a genome-scale metabolic model of Homo sapiens: 52 reactions and 48 genes.

1. MAR03747, EC 2.6.1.42
   AKG + valine -> 3-methyl-2-oxobutyrate + glutamate  (cytosol)
   Genes: BCAT1
   KEGG R01214; MetaNetX MNXR96230 Closed in the default model.

2. Formation of 2-Hydroxy-Isovalerate, EC 1.1.1.27
   3-methyl-2-oxobutyrate + H+ + NADH <-> NAD+ + 2-Hydroxy-Isovalerate  (cytosol)
   Genes: (LDHB and LDHA) or LDHB or LDHA or UEVLD or LDHC or LDHAL6A or LDHAL6B
   Evidence: PMID 1429566

3. MAR03777, EC 2.6.1.42
   AKG + isoleucine -> 2-oxo-3-methylvalerate + glutamate  (cytosol)
   Genes: BCAT1
   KEGG R01090; MetaNetX MNXR96228

4. Formation of 2-Hydroxy-3-Methyl-Valerate, EC 1.1.1.27
   2-oxo-3-methylvalerate + H+ + NADH -> NAD+ + 2-Hydroxy-3-Methyl-Valerate  (cytosol)
   Genes: (LDHB and LDHA) or LDHB or LDHA or UEVLD or LDHC or LDHAL6A or LDHAL6B
   Evidence: PMID 1429566 Closed in the default model.

5. MAR04797, EC 1.2.1.3
   2-methyl-3-oxopropanoate + H2O + NAD+ -> 2 H+ + methylmalonate + NADH  (cytosol)
   Genes: ALDH3A2 or ALDH2 or ALDH1B1 or ALDH9A1 or ALDH7A1
   Evidence: PMID 10947204, 10989432, 1527093, 16683190, 8120000, 8155713, 8634152, 9787093
   KEGG R03869; MetaNetX MNXR105358, MNXR95762 Closed in the default model.

6. MAR06923, EC 2.6.1.42, 2.6.1.6
   AKG + leucine -> 4-methyl-2-oxopentanoate + glutamate  (cytosol)
   Genes: BCAT1
   KEGG R01090; MetaNetX MNXR96229

7. MAR06924, EC 1.13.11.-
   4-methyl-2-oxopentanoate + O2 -> beta-hydroxy-beta-methylbutyrate + CO2  (cytosol)
   Genes: ALOXE3 or ALOX12B or IDO2
   Evidence: PMID 11027593, 11027593, 11027593, 11027593
   MetaNetX MNXR103504

8. MAR03769, EC 1.3.8.4
   3-methylcrotonyl-CoA + ubiquinol <-> isovaleryl-CoA + ubiquinone  (mitochondria)
   Genes: IVD
   Evidence: PMID 3597357, 9214289
   KEGG R04095; MetaNetX MNXR95318

9. MAR03773, EC 6.4.1.4
   3-methylcrotonyl-CoA + ATP + HCO3- -> 3-methylglutaconyl-CoA + ADP + H+ + Pi  (mitochondria)
   Genes: MCCC1 and MCCC2
   Evidence: PMID 11401427
   KEGG R04138; MetaNetX MNXR101411

10. MAR03775, EC 4.2.1.18
   3-methylglutaconyl-CoA + H2O <-> HMG-CoA  (mitochondria)
   Genes: AUH
   Evidence: PMID 3071703
   KEGG R02085; MetaNetX MNXR101513, MNXR107307

11. Formation of 3-Methyl-Glutaconate
   3-methylglutaconyl-CoA + H2O -> CoA + H+ + 3-Methyl-Glutaconate  (mitochondria)
   Evidence: PMID 7603789 Closed in the default model.

12. MAR03790, EC 1.2.3.1
   2-methyl-3-oxopropanoate + H2O + O2 -> H+ + H2O2 + methylmalonate  (cytosol)
   Genes: AOX1
   Evidence: PMID 11569919, 16143537
   KEGG R03871; MetaNetX MNXR105359, MNXR108490 Closed in the default model.

13. Glycine N-Acyltransferase, Phenylacetate, EC 2.3.1.13
   glycine + phenylacetyl-CoA -> CoA + H+ + Phenylacetylglycine_phacgly  (cytosol) Closed in the default model.

14. Formation of 3-Hydroxy-3-Methyl-Glutarate
   H2O + HMG-CoA -> CoA + H+ + 3-Hydroxy-3-Methyl-Glutarate  (cytosol)
   Evidence: PMID 11755680, 20470824

15. Formation of 3-Methyl-Glutarate
   H+ + NADPH + 3-Methyl-Glutaconate -> NADP+ + 3-Methyl-Glutarate  (cytosol)
   Evidence: PMID 20882351, 21050883 Closed in the default model.

16. Formation of 3-Hydroxy-Isovalerate
   H2O + 3-Hydroxyisovaleryl Coenzyme A -> CoA + H+ + 3-Hydroxyisovaleric Acid  (mitochondria)
   Evidence: PMID 4684367, 7116632 Closed in the default model.

17. MAR03206, EC 2.3.1.16
   2-methylacetoacetyl-CoA + CoA -> acetyl-CoA + propanoyl-CoA  (mitochondria)
   Genes: HADHA and HADHB and ACAA2
   Evidence: PMID 10064897, 1121274, 15043762, 2575092, 6378901, 7958339
   KEGG R00927; MetaNetX MNXR95195

18. Acetylation of Isoleucine
   acetyl-CoA + isoleucine -> CoA + H+ + Acetyl Isoleucine (Chemspider Id: 9964364)  (mitochondria)
   Evidence: PMID 24816252 Closed in the default model.

19. Acetylation of Leucine
   acetyl-CoA + leucine -> CoA + H+ + N-Acetylleucine  (mitochondria)
   Evidence: PMID 24816252 Closed in the default model.

20. MAR03208, EC 6.4.1.3
   ATP + HCO3- + propanoyl-CoA -> ADP + H+ + methylmalonyl-CoA + Pi  (mitochondria)
   Genes: PCCB and PCCA
   Evidence: PMID 2740237, 6765947
   Rhea 43661, 43660; KEGG R01859; MetaNetX MNXR103100

21. MAR03213, EC 5.1.99.1
   methylmalonyl-CoA -> (R)-methylmalonyl-CoA  (mitochondria)
   Genes: MCEE
   Evidence: PMID 11481338, 2862845, 3071715, 13934211, 11481338
   Rhea 20555, 20553; KEGG R02765; MetaNetX MNXR101657 Closed in the default model.

22. MAR03215, EC 5.4.99.2
   (R)-methylmalonyl-CoA -> succinyl-CoA  (mitochondria)
   Genes: MMUT
   Evidence: PMID 2453061, 6124211, 9285782
   Rhea 22889, 22888; KEGG R00833; MetaNetX MNXR101661

23. MAR08787, EC 4.1.1.9
   H+ + methylmalonyl-CoA -> CO2 + propanoyl-CoA  (mitochondria)
   Genes: MLYCD
   KEGG R00923; MetaNetX MNXR101656

24. MAR03211, EC 1.3.8.7
   propanoyl-CoA + ubiquinone -> acrylyl-CoA + ubiquinol  (mitochondria)
   Genes: ACADM
   Evidence: PMID 10502673, 3597357, 4062874
   KEGG R00924; MetaNetX MNXR103101

25. MAR03796, EC 6.2.1.1, 6.2.1.17
   AMP + H+ + propanoyl-CoA -> CoA + propinol adenylate  (mitochondria)
   Genes: ACSS3 or ACSS2 or ACSS1
   Evidence: PMID 10843999, 1924964, 2009071, 2884217, 7341659
   KEGG R00926; MetaNetX MNXR105315, MNXR106754 Closed in the default model.

26. (S)-Methylmalonyl Coenzyme A Hydrolase, EC 3.1.2.17
   H2O + methylmalonyl-CoA -> CoA + H+ + methylmalonate  (mitochondria)
   Evidence: PMID 3071714, 6885824
   MetaNetX MNXR105351 Closed in the default model.

27. MAR03763, EC 3.1.2.17, 1.2.1.18
   CoA + H+ + methylmalonate -> (R)-methylmalonyl-CoA + H2O  (mitochondria)
   Genes: ALDH6A1
   Evidence: PMID 3071714, 6885824
   KEGG R02764; MetaNetX MNXR105351

28. MAR03744, EC 2.6.1.42
   AKG + valine -> 3-methyl-2-oxobutyrate + glutamate  (mitochondria)
   Genes: BCAT2
   Evidence: PMID 12234469, 12504794, 8938168, 9681479, 974100
   KEGG R01214; MetaNetX MNXR96230

29. MAR03748, EC 1.2.1.25
   3-methyl-2-oxobutyrate + CoA + NAD+ -> CO2 + isobutyryl-CoA + NADH  (mitochondria)
   Genes: BCKDHB and TMEM91 and BCKDHA
   KEGG R01210; MetaNetX MNXR102173, MNXR107999

30. MAR06417, EC 2.3.1.168
   CoA + S-(2-methylpropanoyl)-dihydrolipoamide <-> dihydrolipoamide + isobutyryl-CoA  (mitochondria)
   Genes: DBT
   Evidence: PMID 9665099, 2699399, 9665099, 2699399
   KEGG R02662; MetaNetX MNXR107649, MNXR97451

31. MAR03751, EC 1.3.8.1, 1.3.99.12
   isobutyryl-CoA + ubiquinone -> methacrylyl-CoA + ubiquinol  (mitochondria)
   Genes: ACADS or ACADSB
   Evidence: PMID 12855692, 6401712, 6874697, 3597357
   KEGG R02660

32. MAR03753, EC 4.2.1.17
   H2O + methacrylyl-CoA -> 3-hydroxyisobutyryl-CoA  (mitochondria)
   Genes: HADHA and EHHADH and ECHS1
   Evidence: PMID 10671535, 12467702
   KEGG R04224; MetaNetX MNXR97885

33. MAR03755, EC 3.1.2.4
   3-hydroxyisobutyryl-CoA + H2O -> 3-hydroxyisobutyrate + CoA + H+  (mitochondria)
   Genes: HIBCH
   Evidence: PMID 11580916, 8188708
   KEGG R03352; MetaNetX MNXR108112

34. MAR03757, EC 1.1.1.31, 1.1.1.35
   3-hydroxyisobutyrate + NAD+ -> 2-methyl-3-oxopropanoate + H+ + NADH  (mitochondria)
   Genes: HSD17B10 or HIBADH or HADH
   Evidence: PMID 10329704, 10989433, 16466957, 16794601, 6773478, 8313870, 8687463
   KEGG R02047; MetaNetX MNXR100634

35. MAR03761, EC 1.2.1.18
   2-methyl-3-oxopropanoate + CoA + NAD+ -> (R)-methylmalonyl-CoA + H+ + NADH  (mitochondria)
   Genes: ALDH6A1
   Evidence: PMID 10989432, 2768248
   KEGG R03381; MetaNetX MNXR101668, MNXR108132

36. MAR03795, EC 1.2.1.27
   2-methyl-3-oxopropanoate + CoA + NAD+ -> CO2 + NADH + propanoyl-CoA  (mitochondria)
   Genes: ALDH6A1
   Evidence: PMID 10989432, 1527093, 2768248, 8120000
   KEGG R00922; MetaNetX MNXR101662

37. MAR08088, EC 2.6.1.22
   2-methyl-3-oxopropanoate + glutamate <-> AKG + L-3-amino-isobutanoate  (mitochondria)
   Genes: ABAT
   KEGG R04188; MetaNetX MNXR108721, MNXR94851

38. MAR03778, EC 2.6.1.42
   AKG + isoleucine -> 2-oxo-3-methylvalerate + glutamate  (mitochondria)
   Genes: BCAT2
   Evidence: PMID 12234469, 12504794, 8938168, 9681479, 974100
   KEGG R01090; MetaNetX MNXR96228, MNXR96229

39. MAR06419, EC 1.2.4.4
   2-oxo-3-methylvalerate + H+ + lipoamide -> CO2 + S-(2-methylbutanoyl)-dihydrolipoamide  (mitochondria)
   Genes: BCKDHB and TMEM91 and BCKDHA
   Evidence: PMID 11839747, 12387880, 15576032
   KEGG R04225; MetaNetX MNXR108745, MNXR94911

40. MAR06420, EC 2.3.1.168
   CoA + S-(2-methylbutanoyl)-dihydrolipoamide -> 2-methylbutyryl-CoA + dihydrolipoamide  (mitochondria)
   Genes: DBT
   Evidence: PMID 1943690
   KEGG R03174; MetaNetX MNXR108002, MNXR97450

41. MAR03783, EC 1.3.8.1, 1.3.99.12
   2-methylbutyryl-CoA + ubiquinone <-> tiglyl-CoA + ubiquinol  (mitochondria)
   Genes: ACADS or ACADSB
   Evidence: PMID 6401712
   KEGG R03172; MetaNetX MNXR108000

42. MAR03785, EC 4.2.1.17
   H2O + tiglyl-CoA -> (S)-3-hydroxy-2-methylbutyryl-CoA  (mitochondria)
   Genes: HADHA and EHHADH and ECHS1
   Evidence: PMID 10671535, 12467702
   KEGG R04204; MetaNetX MNXR97894

43. MAR03823, EC 1.1.1.178, 1.1.1.35
   (S)-3-hydroxy-2-methylbutyryl-CoA + NAD+ <-> 2-methylacetoacetyl-CoA + H+ + NADH  (mitochondria)
   Genes: HSD17B10 or HADH
   Evidence: PMID 10329704, 7639524, 8687463
   KEGG R04203; MetaNetX MNXR100550

44. Formation of 2-Methyl-3-Hydroxy-Butyrate
   (S)-3-hydroxy-2-methylbutyryl-CoA + H2O -> CoA + H+ + 2-Methyl-3-Hydroxy-Butyrate  (mitochondria)
   Evidence: PMID 10755375, 1861461, 8487503 Closed in the default model.

45. MAR03780, EC 1.2.1.25
   2-oxo-3-methylvalerate + CoA + NAD+ -> 2-methylbutyryl-CoA + CO2 + NADH  (mitochondria)
   Genes: BCKDHB and TMEM91 and BCKDHA
   KEGG R03171; MetaNetX MNXR102174, MNXR107999

46. MAR03792, EC 2.6.1.22, 2.6.1.40
   2-methyl-3-oxopropanoate + glutamate <-> AKG + D-3-amino-isobutanoate  (mitochondria)
   Genes: AGXT2 or ABAT
   Evidence: PMID 5773299
   KEGG R02048; MetaNetX MNXR105346

47. MAR03765, EC 2.6.1.42, 2.6.1.6
   AKG + leucine -> 4-methyl-2-oxopentanoate + glutamate  (mitochondria)
   Genes: BCAT2
   Evidence: PMID 12234469, 12504794, 8938168, 9681479, 974100
   KEGG R01090; MetaNetX MNXR96229

48. MAR06421, EC 1.2.4.4
   4-methyl-2-oxopentanoate + H+ + lipoamide -> CO2 + S-(3-methylbutanoyl)-dihydrolipoamide  (mitochondria)
   Genes: BCKDHB and TMEM91 and BCKDHA
   Evidence: PMID 11839747, 12387880, 15576032
   KEGG R01702; MetaNetX MNXR107132, MNXR95029

49. MAR06422, EC 2.3.1.168
   CoA + S-(3-methylbutanoyl)-dihydrolipoamide -> dihydrolipoamide + isovaleryl-CoA  (mitochondria)
   Genes: DBT
   Evidence: PMID 1943690
   KEGG R04097; MetaNetX MNXR108654, MNXR97452

50. MAR03767, EC 1.2.1.25
   4-methyl-2-oxopentanoate + CoA + NAD+ -> CO2 + isovaleryl-CoA + NADH  (mitochondria)
   Genes: BCKDHB and TMEM91 and BCKDHA
   KEGG R01651; MetaNetX MNXR102172, MNXR107999

51. MAR03759, EC 1.2.1.3, 1.2.3.1
   2-methyl-3-oxopropanoate + H2O + NAD+ -> 2 H+ + methylmalonate + NADH  (mitochondria)
   Genes: ALDH3A2 or ALDH2 or ALDH1B1 or AOX1 or ALDH9A1 or ALDH7A1
   Evidence: PMID 10947204, 10989432, 1527093, 16683190, 8120000, 8155713, 8634152, 9787093
   KEGG R03869; MetaNetX MNXR105358, MNXR95762 Closed in the default model.

52. MAR06416, EC 1.2.4.4
   3-methyl-2-oxobutyrate + H+ + lipoamide -> CO2 + S-(2-methylpropanoyl)-dihydrolipoamide  (mitochondria)
   Genes: BCKDHB and TMEM91 and BCKDHA
   Evidence: PMID 11839747, 12387880, 15576032
   KEGG R01701; MetaNetX MNXR107131, MNXR94910

Subsystem: Valine, leucine, and isoleucine metabolism